Thermotoga_maritima_MSB8_GCF_000008545.1 (wupeng1998/PEAR): Inorganic Ion Transport and Metabolism
Organism: Thermotoga maritima MSB8
54 reactions and 6 genes.
The model file names no subsystems; reactions are grouped by the subsystem or pathway that their identifiers have in BiGG, VMH, KEGG or MetaCyc, so a group may be only a fragment of its pathway.

reaction | equation | compartment | EC | gene rule | PMID
Kt2pp: Potassium transport in via proton symport (periplasm) | H+ [periplasm] + Potassium [periplasm] → H+ [cytosol] + Potassium [cytosol] | several | - | WP_004080098.1 | -
MG2uabcpp: Magnesium (Mg+2) ABC transporter (ubtake, periplasm) | ATP [cytosol] + H2O [cytosol] + Magnesium [periplasm] → ADP [cytosol] + H+ [cytosol] + Magnesium [cytosol] + Phosphate [cytosol] | several | 3.6.3.2, 7.2.2.14 | WP_004080209.1 | -
MG2t3_2pp: Magnesium (Mg+2) transport in/out via proton antiport (periplasm) | 2 H+ [cytosol] + Magnesium [periplasm] ⇌ 2 H+ [periplasm] + Magnesium [cytosol] | several | - | WP_004081315.1 | -
NH4tpp: Ammonia reversible transport (periplasm) | Ammonium [periplasm] ⇌ Ammonium [cytosol] | several | - | WP_004083240.1 | -
NI2uabcpp: Nickel transport via ABC system (uptake, periplasm) | ATP [cytosol] + H2O [cytosol] + Nickel [periplasm] → ADP [cytosol] + H+ [cytosol] + Nickel [cytosol] + Phosphate [cytosol] | several | 3.6.3.24, 7.2.2.11, 7.2.2.14 | WP_004081506.1 | -
H2SO: Hydrogen sulfide oxidation | Hydrogen sulfide + 2 O2 → 2 H+ + Sulfate | cytosol | - | none (spontaneous) | -
FEENTERR3: Fe-enterobactin reduction (Fe(III)-unloading) | 2 Fe-enterobactin + Reduced riboflavin → 2 Enterochelin + 2 Fe2+ + 2 H+ + Riboflavin | cytosol | - | none (spontaneous) | -
FE2t3pp: Iron (Fe+2) transport out via proton antiport (periplasm) | Fe2+ [cytosol] + H+ [periplasm] → Fe2+ [periplasm] + H+ [cytosol] | several | - | - | -
FE2tpp: Iron (+2) transport in via permease (no H+) | Fe2+ [periplasm] → Fe2+ [cytosol] | several | - | - | -
FEENTERR2: Fe-enterobactin reduction (Fe(III)-unloading) | 2 Fe-enterobactin + Reduced FMN → 2 Enterochelin + 2 Fe2+ + FMN + 2 H+ | cytosol | - | none (spontaneous) | -
FEENTERR1: Fe-enterobactin reduction (Fe(III)-unloading) | Flavin adenine dinucleotide reduced + 2 Fe-enterobactin → 2 Enterochelin + Flavin adenine dinucleotide oxidized + 2 Fe2+ + 2 H+ | cytosol | - | none (spontaneous) | -
FECRMR3: Ferrichrome reductase | 2 Ferrichrome + Reduced riboflavin → 2 Fe2+ + 2 Ferrichrome minus Fe(III) + 2 H+ + Riboflavin | cytosol | - | none (spontaneous) | -
FECRMR2: Ferrichrome reductase | 2 Ferrichrome + Reduced FMN → 2 Fe2+ + 2 Ferrichrome minus Fe(III) + FMN + 2 H+ | cytosol | - | none (spontaneous) | -
FECRMR1: Ferrichrome reductase | Flavin adenine dinucleotide reduced + 2 Ferrichrome → Flavin adenine dinucleotide oxidized + 2 Fe2+ + 2 Ferrichrome minus Fe(III) + 2 H+ | cytosol | - | none (spontaneous) | -
FE3HOXR3: Fe(III)hydroxamate reductase | 2 Fe(III)hydroxamate + Reduced riboflavin → 2 Fe2+ + 2 Fe(III)hydoxamate, unloaded + 2 H+ + Riboflavin | cytosol | - | none (spontaneous) | -
FE3HOXR2: Fe(III)hydroxamate reductase | 2 Fe(III)hydroxamate + Reduced FMN → 2 Fe2+ + 2 Fe(III)hydoxamate, unloaded + FMN + 2 H+ | cytosol | - | none (spontaneous) | -
FE3HOXR1: Fe(III)hydroxamate reductase | Flavin adenine dinucleotide reduced + 2 Fe(III)hydroxamate → Flavin adenine dinucleotide oxidized + 2 Fe2+ + 2 Fe(III)hydoxamate, unloaded + 2 H+ | cytosol | - | none (spontaneous) | -
CPGNR3: Coprogen(Fe(III)) reductase | 2 Coprogen + Reduced riboflavin → 2 Coprogen unloaded (no Fe(III)) + 2 Fe2+ + 2 H+ + Riboflavin | cytosol | - | none (spontaneous) | -
CPGNR2: Coprogen(Fe(III)) reductase | 2 Coprogen + Reduced FMN → 2 Coprogen unloaded (no Fe(III)) + 2 Fe2+ + FMN + 2 H+ | cytosol | - | none (spontaneous) | -
CPGNR1: Coprogen(Fe(III)) reductase | 2 Coprogen + Flavin adenine dinucleotide reduced → 2 Coprogen unloaded (no Fe(III)) + Flavin adenine dinucleotide oxidized + 2 Fe2+ + 2 H+ | cytosol | - | none (spontaneous) | -
ARBTNR3: Aerobactin reductase | 2 Aerobactin + Reduced riboflavin → 2 Aerobactin minus Fe3 + 2 Fe2+ + 2 H+ + Riboflavin | cytosol | - | none (spontaneous) | -
ARBTNR2: Aerobactin reductase | 2 Aerobactin + Reduced FMN → 2 Aerobactin minus Fe3 + 2 Fe2+ + FMN + 2 H+ | cytosol | - | none (spontaneous) | -
ARBTNR1: Aerobactin reductase | 2 Aerobactin + Flavin adenine dinucleotide reduced → 2 Aerobactin minus Fe3 + Flavin adenine dinucleotide oxidized + 2 Fe2+ + 2 H+ | cytosol | - | none (spontaneous) | -
O2tpp: O2 transport via diffusion (periplasm) | O2 [periplasm] ⇌ O2 [cytosol] | several | - | none (spontaneous) | -
NOtpp: NO transport (diffusion) | Nitric oxide [periplasm] ⇌ Nitric oxide [cytosol] | several | - | none (spontaneous) | -
N2Otpp: Nitrious oxide transport (diffusion) | Nitrous oxide [periplasm] ⇌ Nitrous oxide [cytosol] | several | - | none (spontaneous) | -
FECRMexs: Ferrichrome Fe(III)-loading reaction (spontaneous) | Iron (Fe3+) + Ferrichrome minus Fe(III) → Ferrichrome | extracellular space | - | none (spontaneous) | -
ARBTNexs: Aerobactin Fe-loading reaction (spontaneous) | Aerobactin minus Fe3 + Iron (Fe3+) → Aerobactin | extracellular space | - | none (spontaneous) | -
FEOXAMexs: Ferroxamine Fe3-loading reaction (spontaneous) | Iron (Fe3+) + Ferroxamine minus Fe(3) → Generic ferrioxamine-Fe-III | extracellular space | - | none (spontaneous) | -
FEENTERexs: Enterobactin Fe(III) binding (spontaneous) | Enterochelin + Iron (Fe3+) → Fe-enterobactin | extracellular space | - | none (spontaneous) | -
FE3HOXexs: Fe(III) hydroxamate Fe-loading reaction (spontaneaous) | Iron (Fe3+) + Fe(III)hydoxamate, unloaded → Fe(III)hydroxamate | extracellular space | - | none (spontaneous) | -
CPGNexs: Coprogen Fe-loading reaction (spontaneaous) | Coprogen unloaded (no Fe(III)) + Iron (Fe3+) → Coprogen | extracellular space | - | none (spontaneous) | -
SO2tpp: SO2 transport via diffusion (periplasm) | Sulfur dioxide [periplasm] ⇌ Sulfur dioxide [cytosol] | several | - | none (spontaneous) | -
FE3DCITexs: Dicitrate Fe(III) binding (spontaneous) | 2 Citrate + Iron (Fe3+) → Fe(III)dicitrate | extracellular space | - | none (spontaneous) | -
CLtipp: Chloride ion transport in via diffusion (periplasm) | Chloride [periplasm] → Chloride [cytosol] | several | - | - | -
CAt6pp: Calcium / sodium antiporter (1:1) | Calcium [cytosol] + Sodium [periplasm] ⇌ Calcium [periplasm] + Sodium [cytosol] | several | - | - | -
CLt3_2pp: Chloride transport out via proton antiport (2:1) (periplasm) | 2 Chloride [periplasm] + H+ [cytosol] → 2 Chloride [cytosol] + H+ [periplasm] | several | - | - | -
FE3abcpp: Iron (III) transport via ABC system (periplasm to cytoplasm) | ATP [cytosol] + Iron (Fe3+) [periplasm] + H2O [cytosol] → ADP [cytosol] + Iron (Fe3+) [cytosol] + H+ [cytosol] + Phosphate [cytosol] | several | 3.6.3.30 | - | -
MG2tpp: Magnesium (+2) transport in via diffusion | Magnesium [periplasm] → Magnesium [cytosol] | several | - | - | -
MN2tpp: Manganese transport in via permease (no H+) | Manganese [periplasm] → Manganese [cytosol] | several | - | - | -
MOBDabcpp: Molybdate transport via ABC system (periplasm) | ATP [cytosol] + H2O [cytosol] + Molybdate [periplasm] → ADP [cytosol] + H+ [cytosol] + Molybdate [cytosol] + Phosphate [cytosol] | several | 3.6.3.29, 7.3.2.3, 7.3.2.5 | - | -
NAt3_1p5pp: Sodium proton antiporter (H:NA is 1.5) (periplasm) | 3 H+ [periplasm] + 2 Sodium [cytosol] → 3 H+ [cytosol] + 2 Sodium [periplasm] | several | - | - | -
NI2tpp: Nickel (+2) transport in via permease (no H+) | Nickel [periplasm] → Nickel [cytosol] | several | - | - | -
PItpp: Phosphate export via facillated diffusion (periplasm) | Phosphate [cytosol] → Phosphate [periplasm] | several | - | - | -
SO4t2pp: Sulfate transport in via proton symport (periplasm to cytoplasm) | H+ [periplasm] + Sulfate [periplasm] → H+ [cytosol] + Sulfate [cytosol] | several | - | - | -
ZN2abcpp: Zinc (Zn+2) ABC transporter, efflux (periplasm) | ATP [cytosol] + H2O [cytosol] + Zinc [cytosol] → ADP [cytosol] + H+ [cytosol] + Phosphate [cytosol] + Zinc [periplasm] | several | 3.6.3.5, 7.2.2.12, 7.2.2.21 | WP_004082707.1 | -
ZN2tpp: Zinc transport in via permease (no H+) | Zinc [periplasm] → Zinc [cytosol] | several | - | - | -
SELGTHR3: Selenate glutathione reductase III | Glutathiolselenolate + Nicotinamide adenine dinucleotide phosphate - reduced → Reduced glutathione + Nicotinamide adenine dinucleotide phosphate + Selenide | cytosol | - | none (spontaneous) | -
SELGTHR: Selenate glutathione reductase | 4 Reduced glutathione + 2 H+ + Selenite → Selenodiglutathione + Oxidized glutathione + 3 H2O | cytosol | - | none (spontaneous) | -
SELGTHR2: Selenate glutathione reductase II | Selenodiglutathione + H+ + Nicotinamide adenine dinucleotide phosphate - reduced → Glutathiolselenolate + Reduced glutathione + Nicotinamide adenine dinucleotide phosphate | cytosol | - | none (spontaneous) | -
COBALT2tpp: Cobalt transport in via permease (no H+) | Co2+ [periplasm] → Co2+ [cytosol] | several | - | - | -
COBALT2t3pp: Cobalt (Co+2) transport out via proton antiport (periplasm) | Co2+ [cytosol] + H+ [periplasm] → Co2+ [periplasm] + H+ [cytosol] | several | - | - | -
CU2abcpp: Copper (Cu+2) ABC transporter (periplasm) | ATP [cytosol] + Copper [cytosol] + H2O [cytosol] → ADP [cytosol] + Copper [periplasm] + H+ [cytosol] + Phosphate [cytosol] | several | 3.6.3.4, 7.2.2.12, 7.2.2.21 | - | -
CU2tpp: Copper transport in via permease (no H+) | Copper [periplasm] → Copper [cytosol] | several | - | - | -

Genes: WP_004080098.1, WP_004080209.1, WP_004083240.1, WP_004081506.1, WP_004082707.1, WP_004081315.1